MGYG000311580.gff (ParkinsonLab/ChickenGIT_modeling): NAD salvage pathway I (PNC VI cycle)
Organism: an organism or community that the file does not name
4 reactions and 1 gene.

- ATP + Nicotinamide ribonucleotide ⇌ PPi + NAD in the cytosol. ATP:nicotinamide-nucleotide adenylyltransferase (EC 2.7.7.18), no gene assigned.
- ATP + Nicotinate ribonucleotide ⇌ PPi + Deamido-NAD in the cytosol. ATP:nicotinamide-nucleotide adenylyltransferase (EC 2.7.7.18), no gene assigned.
- ATP + NH3 + Deamido-NAD → 2 H+ + AMP + PPi + NAD in the cytosol. deamido-NAD+:ammonia ligase (AMP-forming) (EC 6.3.5.1), encoded by MGYG000311580_5_49651_47750.
- H2O + ATP + L-Glutamine + Deamido-NAD → 2 H+ + L-Glutamate + AMP + PPi + NAD in the cytosol. Deamido-NAD+:L-glutamine amido-ligase (AMP-forming) (EC 6.3.5.1), encoded by MGYG000311580_5_49651_47750.